iTri101 (Robaina/cgem_galapagos): tRNA Charging
Organism: an organism or community that the file does not name
23 reactions and 27 genes.

reaction | equation | compartment | EC | gene rule | PMID
tRNA_ala: alanyl-tRNA synthetase | ATP + H2O + tRNA_ala + L-Alanine → AMP + H+ + Inorganic Diphosphate + ala tRNA ala | cytosol | 6.1.1.7 | Tery_4806 | -
tRNA_gln: glutaminyl-tRNA synthetase | ATP + H2O + tRNA_gln + L-Glutamine ⇌ AMP + H+ + Inorganic Diphosphate + gln tRNA gln | cytosol | 6.1.1.17 | Tery_0188 | -
tRNA_his: histidyl-tRNA synthetase | ATP + H2O + tRNA_his + L-Histidine ⇌ AMP + H+ + Inorganic Diphosphate + his tRNA his | cytosol | 6.1.1.21 | Tery_0577 and Tery_0758 | -
tRNA_arg: arginyl-tRNA synthetase | ATP + H2O + tRNA_arg + L-Arginine → AMP + H+ + Inorganic Diphosphate + arg tRNA arg | cytosol | 6.1.1.19 | Tery_3985 | -
tRNA_asn: asparaginyl-tRNA synthetase | ATP + H2O + tRNA_asn + L-Asparagine → AMP + H+ + Inorganic Diphosphate + asn tRNA asn | cytosol | 6.1.1.22 | Tery_2246 | -
tRNA_asp: aspartyl-tRNA synthetase | ATP + H2O + tRNA_asp + L-Aspartate → AMP + H+ + Inorganic Diphosphate + asp tRNA asp | cytosol | 6.1.1.12 | Tery_2354 | -
trna_ggas: Asparaginyl tRNA glutamine hydrolysing | ATP + H2O + asp tRNA asp + L-Glutamine → ADP + H+ + Inorganic Phosphate + asn tRNA asn + L-Glutamate | cytosol | 6.3.5.6, 6.3.5.7 | Tery_2065 and Tery_3843 and Tery_4579 | -
tRNA_glu: glutamate-tRNA(Gln) ligase | ATP + H2O + tRNA_glu + L-Glutamate → AMP + H+ + Inorganic Diphosphate + glu tRNA glu | cytosol | 6.1.1.17 | Tery_0188 | -
tRNA_hemA: L-glutamate-semialdehyde: NADP+ | NADPH + 2 H+ + glu tRNA glu → NADP+ + H2O + tRNA_glu + L-Glutamate1-semialdehyde | cytosol | 1.2.1.70 | Tery_0949 | -
tRNA_cys: cysteinyl-tRNA synthetase | ATP + H2O + tRNA_cys + L-Cysteine → AMP + H+ + Inorganic Diphosphate + cys tRNA cys | cytosol | 6.1.1.16 | Tery_4002 | -
tRNA_gly: glycyl-tRNA synthetase | ATP + H2O + tRNA_gly + Glycine → AMP + H+ + Inorganic Diphosphate + gly tRNA gly | cytosol | 6.1.1.14 | Tery_3866 and Tery_4481 | -
tRNA_ile: isoleucyl-tRNA synthetase | ATP + H2O + tRNA_ile + L-Isoleucine → AMP + H+ + Inorganic Diphosphate + ile tRNA ile | cytosol | 6.1.1.5 | Tery_3586 | -
tRNA_leu: leucyl-tRNA synthetase | ATP + H2O + tRNA_leu + L-Leucine → AMP + H+ + Inorganic Diphosphate + leu tRNA leu | cytosol | 6.1.1.4 | Tery_1704 | -
tRNA_lys: lysyl-tRNA synthetase | ATP + H2O + tRNA_lys + L-Lysine → AMP + H+ + Inorganic Diphosphate + lys tRNA lys | cytosol | 6.1.1.6 | Tery_2366 | -
tRNA_met: methionyl-tRNA synthetase | ATP + H2O + tRNA_met + L-Methionine → AMP + Inorganic Diphosphate + met tRNA met | cytosol | 6.1.1.10 | Tery_1806 | -
tRNA_fmt: methionyl-tRNA formyltransferase | 10-Formyltetrahydrofolate + met tRNA met ⇌ Tetrahydrofolate + N-formyl-L-methionyl-tRNA | cytosol | 2.1.2.9 | Tery_1769 | -
tRNA_phe: phenylalanyl-tRNA synthetase | ATP + H2O + tRNA_phe + L-Phenylalanine → AMP + Inorganic Diphosphate + phe tRNA phe | cytosol | 6.1.1.20 | Tery_2063 and Tery_3482 | -
tRNA_pro: prolyl-tRNA synthetase | ATP + H2O + tRNA_pro + L-Proline → AMP + H+ + Inorganic Diphosphate + pro tRNA pro | cytosol | 6.1.1.15 | Tery_1318 | -
tRNA_ser: seryl-tRNA synthetase | ATP + H2O + tRNA_ser + L-Serine → AMP + H+ + Inorganic Diphosphate + ser tRNA ser | cytosol | 6.1.1.11 | Tery_3523 | -
tRNA_thr: threonyl-tRNA synthetase | ATP + H2O + tRNA_thr + L-Threonine → AMP + H+ + Inorganic Diphosphate + thr tRNA thr | cytosol | 6.1.1.3 | Tery_1457 | -
tRNA_trp: tryptophanyl-tRNA synthetase | ATP + H2O + tRNA_trp + L-Tryptophan → AMP + H+ + Inorganic Diphosphate + trp tRNA trp | cytosol | 6.1.1.2 | Tery_4693 | -
tRNA_tyr: tyrosyl-tRNA synthetase | ATP + H2O + tRNA_tyr + L-Tyrosine → AMP + H+ + Inorganic Diphosphate + tyr tRNA tyr | cytosol | 6.1.1.1 | Tery_0445 | -
tRNA_val: valyl-tRNA synthetase | ATP + H2O + tRNA_val + L-Valine → AMP + H+ + Inorganic Diphosphate + val tRNA val | cytosol | 6.1.1.9 | Tery_3441 | -